Cell wall in Bacillus subtilis subsp. subtilis str. 168
Subsystem of NaH2_transposed_filled_constrained (YahyaFarooqi/AntiGEM), a genome-scale metabolic model of Bacillus subtilis subsp. subtilis str. 168. It holds 9 reactions and 13 genes.
The model file names no subsystems; reactions are grouped by the subsystem or pathway that their identifiers have in BiGG, VMH, KEGG or MetaCyc, so a group may be only a fragment of its pathway.

reaction | equation | compartment | EC | gene rule | PMID
Lipoteichoic acid synthesis  n24   linked  glucose substituted | 2400 CDPglycerol + Diglucosyl 1 2 diacylglycerol + 2400 UDPglucose => 2400 CMP + 4800 H+ + Lipoteichoic acid n24 linked glucose substituted + 2400 UDP | cytosol | - | - | -
Lipoteichoic acid synthesis  n24   linked  N acetylglucosamine substituted | 2400 CDPglycerol + Diglucosyl 1 2 diacylglycerol + 2400 UDP-N-acetyl-D-glucosamine => 2400 CMP + 4800 H+ + Lipoteichoic acid n24 linked N acetyl D glucosamine + 2400 UDP | cytosol | - | - | -
Lipoteichoic acid synthesis  n24   linked  unsubstituted | 2400 CDPglycerol + Diglucosyl 1 2 diacylglycerol => 2400 CMP + 2400 H+ + Lipoteichoic acid n24 linked unsubstituted | cytosol | - | - | -
Lipoteichoic acid synthesis  n24   unliked  D alanine substituted | 2400 D-Alanine + 2400 ATP + 2400 CDPglycerol + Diglucosyl 1 2 diacylglycerol + 2400 H2O => 2400 AMP + 2400 CMP + 4800 H+ + Lipoteichoic acid n24 linked D alanine substituted + 2400 Diphosphate | cytosol | - | dltA and dltB and dltC and dltD | -
Peptidoglycan subunit synthesis | Undecaprenyl-diphospho-N-acetylmuramoyl-(N-acetylglucosamine)-L-ala-D-glu-meso-2,6-diaminopimeloyl-D-ala-D-ala => H+ + Peptidoglycan subunit of Bacillus subtilis + Undecaprenyl diphosphate | cytosol | - | - | -
Glycerol teichoic acid  n45   unlinked  unsubstituted | 45 CDPglycerol + UDP-N-acetyl-D-glucosamine + UDP-N-acetyl-D-mannosamine => 45 CMP + Glycerol teichoic acid n45 unlinked unsubstituted + 46 H+ + UDP + UMP | cytosol | - | tagA and tagB and tagF and tagG and tagH and tagO | -
Minor teichoic acid synthesis  n30 | 30 H2O + 30 UDP N acetyl D galactosamine + 30 UDPglucose => 60 H+ + Minor teichoic acid acetylgalactosamine glucose phosphate n30 + 30 UDP + 30 UMP | cytosol | - | ggaA and ggaB | -
Glycerol teichoic acid  n45   unlinked  D ala substituted | 45 D-Alanine + 45 ATP + 45 CDPglycerol + 45 H2O + UDP-N-acetyl-D-glucosamine + UDP-N-acetyl-D-mannosamine => 45 AMP + 45 CMP + Glycerol teichoic acid n45 unlinked D ala substituted + 91 H+ + 45 Diphosphate + UDP + UMP | cytosol | - | dltA and dltB and dltC and dltD and tagA and tagB and tagF and tagG and tagH and tagO | -
Glycerol teichoic acid  n45   unlinked  glucose substituted | 45 CDPglycerol + H2O + UDP-N-acetyl-D-glucosamine + UDP-N-acetyl-D-mannosamine + 45 UDPglucose => 45 CMP + Glycerol teichoic acid n45 unlinked glucose substituted + 91 H+ + 46 UDP + UMP | cytosol | - | tagA and tagB and tagE and tagF and tagG and tagH and tagO | -

Genes: dltA, dltB, dltC, dltD, tagA, tagB, tagF, tagG, tagH, tagO, ggaA, ggaB, tagE